One subsystem of AGORA2 Escherichia coli KTE23, a genome-scale metabolic model of Escherichia coli KTE23, version 2.01: 204 reactions and 75 genes (part 1 of 2).

reaction | equation | compartment | EC | gene rule | PMID
2-Acyl-1-(1-alkenyl)-sn-glycero-3-phosphate hydrolase | 2-Acyl-1-(1-Alkenyl)-Sn-Glycero-3-Phosphate + H2O <=> 1-Alkenyl-2-acylglycerol + 2 H+ + phosphate | cytosol | - | WP_001524854.1 | -
CDPcholine:1-alkenyl-2-acylglycerol cholinephosphotransferase | 1-Alkenyl-2-acylglycerol + CDPcholine <=> Choline plasmalogen + CMP + H+ | cytosol | - | WP_001297350.1 | -
Acetyl-CoA:1-alkyl-sn-glycero-3-phosphate 2-O-acetyltransferase | 1-alkyl-sn-glycerol 3-phosphate(1-) + Acetyl-CoA + H+ <=> 2-Acetyl-1-alkyl-sn-glycero-3-phosphate + CoA | cytosol | - | WEE_RS12265 or WP_001524783.1 | -
14-methyl-hexa-decanoyl-ACP[acyl-carrier-protein] transferase | 14-methyl-hexa-decanoyl-ACP + CoA <=> acyl carrier protein + fa12coa,Anteiso-C17:0 CoA Anteisoheptadecanoyl-CoA | cytosol | 2.3.1.180 | WEE_RS15170 or WP_000191379.1 | -
2-methylbutanoyl-CoA[acyl-carrier-protein] transferase | 2-methylbutanoyl-CoA(4-) + acyl carrier protein <=> 2-methylbutanoyl-ACP,2-methylbutyryl-ACP + CoA | cytosol | 2.3.1.180 | WP_000191379.1 or WEE_RS15170 | -
12-methyl-tetra-decanoyl-ACP[acyl-carrier-protein] transferase | 12-methyl-tetra-decanoyl-ACP + CoA <=> acyl carrier protein + fa4coa,Anteiso-C15:0 CoA Anteisopentadecanoyl-CoA | cytosol | 2.3.1.180 | WEE_RS15170 or WP_000191379.1 | -
2-methylpropionyl-CoA[acyl-carrier-protein] transferase | acyl carrier protein + isobutyryl-CoA(4-) <=> 2-methylpropionyl-ACP,isobutyryl-ACP + CoA | cytosol | 2.3.1.180 | WEE_RS15170 or WP_000191379.1 | -
14-methyl-pentadecanoyl-ACP[acyl-carrier-protein] transferase | 14-methyl-pentadecanoyl-ACP + CoA <=> acyl carrier protein + fa6coa,Iso-C16:0 CoA Isohexadecanoyl-CoA | cytosol | 2.3.1.180 | WEE_RS15170 or WP_000191379.1 | -
15-methyl-hexa-decanoyl-ACP[acyl-carrier-protein] transferase | 15-methyl-hexa-decanoyl-ACP + CoA <=> acyl carrier protein + fa11coa, Iso-C17:0 CoA Isoheptadecanoyl-CoA | cytosol | 2.3.1.180 | WP_000191379.1 or WEE_RS15170 | -
13-methyl-tetra-decanoyl-ACP[acyl-carrier-protein] transferase | 13-methyl-tetra-decanoyl-ACP + CoA <=> acyl carrier protein + fa3coa,Iso-C15:0 CoA Isopentadecanoyl-CoA | cytosol | 2.3.1.180 | WEE_RS15170 or WP_000191379.1 | -
12-methyl-tridecanoyl-ACP[acyl-carrier-protein] transferase | 12-methyl-tridecanoyl-ACP + CoA <=> acyl carrier protein + fa1coa,Iso-C14:0 CoA Isotetradecanoyl-CoA | cytosol | 2.3.1.180 | WEE_RS15170 or WP_000191379.1 | -
3-methylbutanoyl-CoA[acyl-carrier-protein] transferase | acyl carrier protein + Isovaleryl-CoA <=> 3-methylbutanoyl-ACP,isovaleryl-ACP + CoA | cytosol | 2.3.1.180 | WEE_RS15170 or WP_000191379.1 | -
hexadecanoyl-ACP[acyl-carrier-protein] transferase | CoA + Palmitoyl-ACP (n-C16:0ACP) <=> acyl carrier protein + Palmitoyl-CoA (n-C16:0CoA) | cytosol | 2.3.1.180 | WP_000191379.1 or WEE_RS15170 | -
stearyl-ACP[acyl-carrier-protein] transferase | CoA + Octadecanoyl-ACP (n-C18:0ACP) <=> acyl carrier protein + Stearoyl-CoA (n-C18:0CoA) | cytosol | 2.3.1.180 | WEE_RS15170 or WP_000191379.1 | -
tetradecanoyl-ACP[acyl-carrier-protein] transferase | CoA + Myristoyl-ACP (n-C14:0ACP) <=> acyl carrier protein + Tetradecanoyl-CoA (n-C14:0CoA) | cytosol | 2.3.1.180 | WEE_RS15170 or WP_000191379.1 | -
myristoyl-1-acylglycerol-3-phosphate O-acyltransferase | 1-tetradecanoyl-sn-glycerol 3-phosphate + Tetradecanoyl-CoA (n-C14:0CoA) => CoA + 1,2-ditetradecanoyl-sn-glycerol 3-phosphate | cytosol | 2.3.1.51 | WP_000965712.1 or WEE_RS05625 | -
CDP-diacylglycerol synthetase (n-C14:0) | CTP + H+ + 1,2-ditetradecanoyl-sn-glycerol 3-phosphate => CDP-1,2-ditetradecanoylglycerol + Diphosphate | cytosol | 2.7.7.41 | WEE_RS19635 or WP_000922438.1 | -
CDP-Diacylglycerol pyrophostatase (n-C14:0) | CDP-1,2-ditetradecanoylglycerol + H2O => CMP + 2 H+ + 1,2-ditetradecanoyl-sn-glycerol 3-phosphate | cytosol | 3.6.1.26 | WEE_RS00945 or WP_001296622.1 | -
Phosphatidylglycerol synthase (n-C14:0) | CDP-1,2-ditetradecanoylglycerol + Glycerol 3-phosphate => CMP + H+ + Phosphatidylglycerophosphate (ditetradecanoyl, n-C14:0) | cytosol | 2.7.8.5 | WEE_RS11495 or WP_001160187.1 | -
phosphatidylglycerol phosphate phosphatase (n-C14:0) | H2O + Phosphatidylglycerophosphate (ditetradecanoyl, n-C14:0) => Phosphatidylglycerol (ditetradecanoyl, n-C14:0) + phosphate | cytosol | 3.1.3.27 | (WEE_RS18335 or WP_000154050.1) or (WP_001256547.1 or WEE_RS14015) | -
myristoyl-cardiolipin synthase | 2 Phosphatidylglycerol (ditetradecanoyl, n-C14:0) <=> cardiolipin (tetratetradecanoyl, n-C14:0) + Glycerol | cytosol | 2.7.8.- | WEE_RS16750 or WEE_RS14160 | -
palmitoyl-cardiolipin synthase | 2 Phosphatidylglycerol (dihexadecanoyl, n-C16:0) <=> cardiolipin (tetrahexadecanoyl, n-C16:0) + Glycerol | cytosol | 2.7.8.- | WEE_RS14160 or WEE_RS16750 | -
stearoyl-cardiolipin synthase | 2 Phosphatidylglycerol (dioctadecanoyl, n-C18:0) <=> cardiolipin (tetraoctadecanoyl, n-C18:0) + Glycerol | cytosol | 2.7.8.- | WEE_RS14160 or WEE_RS16750 | -
anteisopentadecanoyl-cardiolipin synthase | 2 Phosphatidylglycerol (12-methyl-tetradecanoyl, anteiso-C15) <=> cardiolipin (12-methyl-tetradecanoyl, anteiso-C15) + Glycerol | cytosol | 2.7.8.- | WEE_RS16750 or WEE_RS14160 | -
anteisoheptadecanoyl-cardiolipin synthase | 2 Phosphatidylglycerol (14-methyl-hexadecanoyl, anteiso-C17) <=> cardiolipin (14-methyl-hexadecanoyl, anteiso-C17) + Glycerol | cytosol | 2.7.8.- | WEE_RS14160 or WEE_RS16750 | -
isotetradecanoyl-cardiolipin synthase | 2 Phosphatidylglycerol (12-methyltridecanoyl, iso-C14) <=> cardiolipin (12-methyl-tridecanoyl, iso-C14) + Glycerol | cytosol | 2.7.8.- | WEE_RS16750 or WEE_RS14160 | -
isopentadecanoyl-cardiolipin synthase | 2 Phosphatidylglycerol (13-methyltetradecanoyl, iso-C15) <=> cardiolipin (13-methyl-tetradecanoyl, iso-C15) + Glycerol | cytosol | 2.7.8.- | WEE_RS16750 or WEE_RS14160 | -
isohexadecanoyl-cardiolipin synthase | 2 Phosphatidylglycerol (14-methylpentadecanoyl, iso-C16) <=> cardiolipin (14-methyl-pentadecanoyl, iso-C16) + Glycerol | cytosol | 2.7.8.- | WEE_RS14160 or WEE_RS16750 | -
isoheptadecanoyl-cardiolipin synthase | 2 Phosphatidylglycerol (15-methyl-hexadecanoyl, iso-C17) <=> cardiolipin (15-methyl-hexadecanoyl, iso-C17) + Glycerol | cytosol | 2.7.8.- | WEE_RS16750 or WEE_RS14160 | -
Glycerol dehydrogenase | Glycerol + NAD+ => glycerone + H+ + NADH | cytosol | 1.1.1.6 | (WEE_RS20955 or WP_001523794.1 or WEE_RS17590 or WP_000374004.1 or WEE_RS00800) or (WP_000374004.1 or WEE_RS00800 or WEE_RS20955 or WEE_RS17590 or WP_001523794.1) | -
Glycerol Kinase | ATP + Glycerol => ADP + Glycerol 3-phosphate + H+ | cytosol | 2.7.1.30 | WEE_RS00905 or WP_000136804.1 | -
glycerol-3-phosphate acyltransferase (C12:0) | Dodecanoyl-ACP (n-C12:0ACP) + Glycerol 3-phosphate => 1-acyl-sn-glycerol 3-phosphate(2-) + acyl carrier protein | cytosol | 2.3.1.15 | (WEE_RS22465 or WP_001272796.1) or (WEE_RS05385 and WEE_RS15180) | -
1-tetradecanoyl-sn-glycerol 3-phosphate O-acyltransferase (n-C12:0) | 1-acyl-sn-glycerol 3-phosphate(2-) + Dodecanoyl-ACP (n-C12:0ACP) => acyl carrier protein + 1,2-didodecanoyl-sn-glycerol 3-phosphate | cytosol | 2.3.1.51 | WEE_RS05625 or WP_000965712.1 | -
CDP-diacylglycerol synthetase (n-C12:0) | CTP + H+ + 1,2-didodecanoyl-sn-glycerol 3-phosphate => CDP-1,2-didodecanoylglycerol + Diphosphate | cytosol | 2.7.7.41 | WEE_RS19635 or WP_000922438.1 | -
CDP-Diacylglycerol pyrophostatase (n-C12:0) | CDP-1,2-didodecanoylglycerol + H2O => CMP + 2 H+ + 1,2-didodecanoyl-sn-glycerol 3-phosphate | cytosol | 3.6.1.26 | WEE_RS00945 or WP_001296622.1 | -
Phosphatidylglycerol synthase (n-C12:0) | CDP-1,2-didodecanoylglycerol + Glycerol 3-phosphate => CMP + H+ + Phosphatidylglycerophosphate (didodecanoyl, n-C12:0) | cytosol | 2.7.8.5 | WEE_RS11495 or WP_001160187.1 | -
phosphatidylglycerol phosphate phosphatase (n-C14:0) | H2O + Phosphatidylglycerophosphate (didodecanoyl, n-C12:0) => Phosphatidylglycerol (didodecanoyl, n-C12:0) + phosphate | cytosol | 3.1.3.27 | (WEE_RS18335 or WP_000154050.1) or (WEE_RS14015 or WP_001256547.1) | -
Phosphatidylserine syntase (n-C12:0) | CDP-1,2-didodecanoylglycerol + L-serine => CMP + H+ + phosphatidylserine (didodecanoyl, n-C12:0) | cytosol | 2.7.8.8 | WEE_RS07865 | -
Phosphatidylserine decarboxylase (n-C12:0) | H+ + phosphatidylserine (didodecanoyl, n-C12:0) => CO2 + phosphatidylethanolamine (didodecanoyl, n-C12:0) | cytosol | 4.1.1.65 | WEE_RS21725 | -
Lysophospholipase L1 (2-acylglycerophosphotidate, n-C12:0) | 1-acyl-sn-glycerol 3-phosphate(2-) + H2O => laurate + Glycerol 3-phosphate + H+ | cytosol | 3.1.1.5 | WEE_RS01520 or WP_001525959.1 | -
glycerol-3-phosphate acyltransferase (C14:0) | Glycerol 3-phosphate + Myristoyl-ACP (n-C14:0ACP) => 1-tetradecanoyl-sn-glycerol 3-phosphate + acyl carrier protein | cytosol | 2.3.1.15 | (WP_001272796.1 or WEE_RS22465) or (WEE_RS15180 and WEE_RS05385) | -
1-tetradecanoyl-sn-glycerol 3-phosphate O-acyltransferase (n-C14:0) | 1-tetradecanoyl-sn-glycerol 3-phosphate + Myristoyl-ACP (n-C14:0ACP) => acyl carrier protein + 1,2-ditetradecanoyl-sn-glycerol 3-phosphate | cytosol | 2.3.1.51 | WEE_RS05625 or WP_000965712.1 | -
Lysophospholipase L1 (2-acylglycerophosphotidate, n-C14:0) | 1-tetradecanoyl-sn-glycerol 3-phosphate + H2O => Glycerol 3-phosphate + H+ + tetradecanoate (n-C14:0) | cytosol | 3.1.1.5 | WEE_RS01520 or WP_001525959.1 | -
glycerol-3-phosphate acyltransferase (C14:1) | Glycerol 3-phosphate + cis-tetradec-7-enoyl-[acyl-carrier protein] (n-C14:1) => 1-tetradec-7-enoyl-sn-glycerol 3-phosphate + acyl carrier protein | cytosol | 2.3.1.15 | (WEE_RS22465 or WP_001272796.1) or (WEE_RS05385 and WEE_RS15180) | -
1-tetradec-7-enoyl-sn-glycerol 3-phosphate O-acyltransferase (n-C14:1) | 1-tetradec-7-enoyl-sn-glycerol 3-phosphate + cis-tetradec-7-enoyl-[acyl-carrier protein] (n-C14:1) => acyl carrier protein + 1,2-ditetradec-7-enoyl-sn-glycerol 3-phosphate | cytosol | 2.3.1.51 | WP_000965712.1 or WEE_RS05625 | -
CDP-diacylglycerol synthetase (n-C14:1) | CTP + H+ + 1,2-ditetradec-7-enoyl-sn-glycerol 3-phosphate => CDP-1,2-ditetradec-7-enoylglycerol + Diphosphate | cytosol | 2.7.7.41 | WEE_RS19635 or WP_000922438.1 | -
CDP-Diacylglycerol pyrophostatase (n-C14:1) | CDP-1,2-ditetradec-7-enoylglycerol + H2O => CMP + 2 H+ + 1,2-ditetradec-7-enoyl-sn-glycerol 3-phosphate | cytosol | 3.6.1.26 | WP_001296622.1 or WEE_RS00945 | -
Phosphatidylglycerol synthase (n-C14:1) | CDP-1,2-ditetradec-7-enoylglycerol + Glycerol 3-phosphate => CMP + H+ + Phosphatidylglycerophosphate (ditetradec-7-enoyl, n-C14:1) | cytosol | 2.7.8.5 | WEE_RS11495 or WP_001160187.1 | -
phosphatidylglycerol phosphate phosphatase (n-C14:1) | H2O + Phosphatidylglycerophosphate (ditetradec-7-enoyl, n-C14:1) => Phosphatidylglycerol (ditetradec-7-enoyl, n-C14:1) + phosphate | cytosol | 3.1.3.27 | (WEE_RS18335 or WP_000154050.1) or (WEE_RS14015 or WP_001256547.1) | -
Phosphatidylserine syntase (n-C14:1) | CDP-1,2-ditetradec-7-enoylglycerol + L-serine => CMP + H+ + phosphatidylserine (ditetradec-7-enoyl, n-C14:1) | cytosol | 2.7.8.8 | WEE_RS07865 | -
Phosphatidylserine decarboxylase (n-C14:1) | H+ + phosphatidylserine (ditetradec-7-enoyl, n-C14:1) => CO2 + phosphatidylethanolamine (ditetradec-7-enoyl, n-C14:1) | cytosol | 4.1.1.65 | WEE_RS21725 | -
Lysophospholipase L1 (2-acylglycerophosphotidate, n-C14:1) | 1-tetradec-7-enoyl-sn-glycerol 3-phosphate + H2O => Glycerol 3-phosphate + H+ + tetradecenoate (n-C14:1) | cytosol | 3.1.1.5 | WEE_RS01520 or WP_001525959.1 | -
glycerol-3-phosphate acyltransferase (C16:0) | Glycerol 3-phosphate + Palmitoyl-ACP (n-C16:0ACP) => 1-hexadecanoyl-sn-glycerol 3-phosphate + acyl carrier protein | cytosol | 2.3.1.15 | (WEE_RS22465 or WP_001272796.1) or (WEE_RS05385 and WEE_RS15180) | -
palmitoyl-1-acylglycerol-3-phosphate O-acyltransferase | 1-hexadecanoyl-sn-glycerol 3-phosphate + Palmitoyl-CoA (n-C16:0CoA) => CoA + 1,2-dihexadecanoyl-sn-glycerol 3-phosphate | cytosol | 2.3.1.51 | WP_000965712.1 or WEE_RS05625 | -
CDP-diacylglycerol synthetase (n-C16:0) | CTP + H+ + 1,2-dihexadecanoyl-sn-glycerol 3-phosphate => CDP-1,2-dihexadecanoylglycerol + Diphosphate | cytosol | 2.7.7.41 | WEE_RS19635 or WP_000922438.1 | -
CDP-Diacylglycerol pyrophostatase (n-C16:0) | CDP-1,2-dihexadecanoylglycerol + H2O => CMP + 2 H+ + 1,2-dihexadecanoyl-sn-glycerol 3-phosphate | cytosol | 3.6.1.26 | WP_001296622.1 or WEE_RS00945 | -
Phosphatidylglycerol synthase (n-C16:0) | CDP-1,2-dihexadecanoylglycerol + Glycerol 3-phosphate => CMP + H+ + Phosphatidylglycerophosphate (dihexadecanoyl, n-C16:0) | cytosol | 2.7.8.5 | WP_001160187.1 or WEE_RS11495 | -
phosphatidylglycerol phosphate phosphatase (n-C16:0) | H2O + Phosphatidylglycerophosphate (dihexadecanoyl, n-C16:0) => Phosphatidylglycerol (dihexadecanoyl, n-C16:0) + phosphate | cytosol | 3.1.3.27 | (WEE_RS18335 or WP_000154050.1) or (WP_001256547.1 or WEE_RS14015) | -
Phosphatidylserine syntase (n-C16:0) | CDP-1,2-dihexadecanoylglycerol + L-serine => CMP + H+ + phosphatidylserine (dihexadecanoyl, n-C16:0) | cytosol | 2.7.8.8 | WEE_RS07865 | -
Phosphatidylserine decarboxylase (n-C16:0) | H+ + phosphatidylserine (dihexadecanoyl, n-C16:0) => CO2 + phosphatidylethanolamine (dihexadecanoyl, n-C16:0) | cytosol | 4.1.1.65 | WEE_RS21725 | -
1-hexadecanoyl-sn-glycerol 3-phosphate O-acyltransferase (n-C16:0) | 1-hexadecanoyl-sn-glycerol 3-phosphate + Palmitoyl-ACP (n-C16:0ACP) => acyl carrier protein + 1,2-dihexadecanoyl-sn-glycerol 3-phosphate | cytosol | 2.3.1.51 | WEE_RS05625 or WP_000965712.1 | -
Lysophospholipase L1 (2-acylglycerophosphotidate, n-C16:0) | 1-hexadecanoyl-sn-glycerol 3-phosphate + H2O => Glycerol 3-phosphate + H+ + Hexadecanoate (n-C16:0) | cytosol | 3.1.1.5 | WEE_RS01520 or WP_001525959.1 | -
glycerol-3-phosphate acyltransferase (C16:1) | Glycerol 3-phosphate + cis-hexadec-9-enoyl-[acyl-carrier protein] (n-C16:1) => 1-hexadec-9-enoyl-sn-glycerol 3-phosphate + acyl carrier protein | cytosol | 2.3.1.15 | (WEE_RS22465 or WP_001272796.1) or (WEE_RS15180 and WEE_RS05385) | -
1-hexadec-7-enoyl-sn-glycerol 3-phosphate O-acyltransferase (n-C16:1) | 1-hexadec-9-enoyl-sn-glycerol 3-phosphate + cis-hexadec-9-enoyl-[acyl-carrier protein] (n-C16:1) => acyl carrier protein + 1,2-dihexadec-9-enoyl-sn-glycerol 3-phosphate | cytosol | 2.3.1.51 | WP_000965712.1 or WEE_RS05625 | -
CDP-diacylglycerol synthetase (n-C16:1) | CTP + H+ + 1,2-dihexadec-9-enoyl-sn-glycerol 3-phosphate => CDP-1,2-dihexadec-9-enoylglycerol + Diphosphate | cytosol | 2.7.7.41 | WEE_RS19635 or WP_000922438.1 | -
CDP-Diacylglycerol pyrophostatase (n-C16:1) | CDP-1,2-dihexadec-9-enoylglycerol + H2O => CMP + 2 H+ + 1,2-dihexadec-9-enoyl-sn-glycerol 3-phosphate | cytosol | 3.6.1.26 | WEE_RS00945 or WP_001296622.1 | -
Phosphatidylglycerol synthase (n-C16:1) | CDP-1,2-dihexadec-9-enoylglycerol + Glycerol 3-phosphate => CMP + H+ + Phosphatidylglycerophosphate (dihexadec-9-enoyl, n-C16:1) | cytosol | 2.7.8.5 | WP_001160187.1 or WEE_RS11495 | -
phosphatidylglycerol phosphate phosphatase (n-C16:1) | H2O + Phosphatidylglycerophosphate (dihexadec-9-enoyl, n-C16:1) => Phosphatidylglycerol (dihexadec-9-enoyl, n-C16:1) + phosphate | cytosol | 3.1.3.27 | (WP_000154050.1 or WEE_RS18335) or (WEE_RS14015 or WP_001256547.1) | -
Phosphatidylserine syntase (n-C16:1) | CDP-1,2-dihexadec-9-enoylglycerol + L-serine => CMP + H+ + phosphatidylserine (dihexadec-9-enoyl, n-C16:1) | cytosol | 2.7.8.8 | WEE_RS07865 | -
Phosphatidylserine decarboxylase (n-C16:1) | H+ + phosphatidylserine (dihexadec-9-enoyl, n-C16:1) => CO2 + phosphatidylethanolamine (dihexadec-9enoyl, n-C16:1) | cytosol | 4.1.1.65 | WEE_RS21725 | -
Lysophospholipase L1 (2-acylglycerophosphotidate, n-C16:1) | 1-hexadec-9-enoyl-sn-glycerol 3-phosphate + H2O => Glycerol 3-phosphate + H+ + Hexadecenoate (n-C16:1) | cytosol | 3.1.1.5 | WP_001525959.1 or WEE_RS01520 | -
glycerol-3-phosphate acyltransferase (C18:0) | Glycerol 3-phosphate + Octadecanoyl-ACP (n-C18:0ACP) => 1-octadecanoyl-sn-glycerol 3-phosphate + acyl carrier protein | cytosol | 2.3.1.15 | (WEE_RS22465 or WP_001272796.1) or (WEE_RS15180 and WEE_RS05385) | -
stearoyl-1-acylglycerol-3-phosphate O-acyltransferase | 1-octadecanoyl-sn-glycerol 3-phosphate + Stearoyl-CoA (n-C18:0CoA) => CoA + 1,2-dioctadecanoyl-sn-glycerol 3-phosphate | cytosol | 2.3.1.51 | WEE_RS05625 or WP_000965712.1 | -
CDP-diacylglycerol synthetase (n-C18:0) | CTP + H+ + 1,2-dioctadecanoyl-sn-glycerol 3-phosphate => CDP-1,2-dioctadecanoylglycerol + Diphosphate | cytosol | 2.7.7.41 | WP_000922438.1 or WEE_RS19635 | -
CDP-Diacylglycerol pyrophostatase (n-C18:0) | CDP-1,2-dioctadecanoylglycerol + H2O => CMP + 2 H+ + 1,2-dioctadecanoyl-sn-glycerol 3-phosphate | cytosol | 3.6.1.26 | WP_001296622.1 or WEE_RS00945 | -
Phosphatidylglycerol synthase (n-C18:0) | CDP-1,2-dioctadecanoylglycerol + Glycerol 3-phosphate => CMP + H+ + Phosphatidylglycerophosphate (dioctadecanoyl, n-C18:0) | cytosol | 2.7.8.5 | WP_001160187.1 or WEE_RS11495 | -
phosphatidylglycerol phosphate phosphatase (n-C18:0) | H2O + Phosphatidylglycerophosphate (dioctadecanoyl, n-C18:0) => Phosphatidylglycerol (dioctadecanoyl, n-C18:0) + phosphate | cytosol | 3.1.3.27 | (WEE_RS18335 or WP_000154050.1) or (WP_001256547.1 or WEE_RS14015) | -
Phosphatidylserine syntase (n-C18:0) | CDP-1,2-dioctadecanoylglycerol + L-serine => CMP + H+ + phosphatidylserine (dioctadecanoyl, n-C18:0) | cytosol | 2.7.8.8 | WEE_RS07865 | -
Phosphatidylserine decarboxylase (n-C18:0) | H+ + phosphatidylserine (dioctadecanoyl, n-C18:0) => CO2 + phosphatidylethanolamine (dioctadecanoyl, n-C18:0) | cytosol | 4.1.1.65 | WEE_RS21725 | -
1-octadecanoyl-sn-glycerol 3-phosphate O-acyltransferase (n-C18:0) | 1-octadecanoyl-sn-glycerol 3-phosphate + Octadecanoyl-ACP (n-C18:0ACP) => acyl carrier protein + 1,2-dioctadecanoyl-sn-glycerol 3-phosphate | cytosol | 2.3.1.51 | WP_000965712.1 or WEE_RS05625 | -
Lysophospholipase L1 (2-acylglycerophosphotidate, n-C18:0) | 1-octadecanoyl-sn-glycerol 3-phosphate + H2O => Glycerol 3-phosphate + H+ + octadecanoate (n-C18:0) | cytosol | 3.1.1.5 | WEE_RS01520 or WP_001525959.1 | -
glycerol-3-phosphate acyltransferase (C18:1) | Glycerol 3-phosphate + cis-octadec-11-enoyl-[acyl-carrier protein] (n-C18:1) => 1-octadec-11-enoyl-sn-glycerol 3-phosphate + acyl carrier protein | cytosol | 2.3.1.15 | (WP_001272796.1 or WEE_RS22465) or (WEE_RS15180 and WEE_RS05385) | -
1-octadec-7-enoyl-sn-glycerol 3-phosphate O-acyltransferase (n-C18:1) | 1-octadec-11-enoyl-sn-glycerol 3-phosphate + cis-octadec-11-enoyl-[acyl-carrier protein] (n-C18:1) => acyl carrier protein + 1,2-dioctadec-11-enoyl-sn-glycerol 3-phosphate | cytosol | 2.3.1.51 | WEE_RS05625 or WP_000965712.1 | -
CDP-diacylglycerol synthetase (n-C18:1) | CTP + H+ + 1,2-dioctadec-11-enoyl-sn-glycerol 3-phosphate => CDP-1,2-dioctadec-11-enoylglycerol + Diphosphate | cytosol | 2.7.7.41 | WP_000922438.1 or WEE_RS19635 | -
CDP-Diacylglycerol pyrophostatase (n-C18:1) | CDP-1,2-dioctadec-11-enoylglycerol + H2O => CMP + 2 H+ + 1,2-dioctadec-11-enoyl-sn-glycerol 3-phosphate | cytosol | 3.6.1.26 | WP_001296622.1 or WEE_RS00945 | -
Phosphatidylglycerol synthase (n-C18:1) | CDP-1,2-dioctadec-11-enoylglycerol + Glycerol 3-phosphate => CMP + H+ + Phosphatidylglycerophosphate (dioctadec-11-enoyl, n-C18:1) | cytosol | 2.7.8.5 | WP_001160187.1 or WEE_RS11495 | -
phosphatidylglycerol phosphate phosphatase (n-C18:1) | H2O + Phosphatidylglycerophosphate (dioctadec-11-enoyl, n-C18:1) => Phosphatidylglycerol (dioctadec-11-enoyl, n-C18:1) + phosphate | cytosol | 3.1.3.27 | (WP_000154050.1 or WEE_RS18335) or (WP_001256547.1 or WEE_RS14015) | -
Phosphatidylserine syntase (n-C18:1) | CDP-1,2-dioctadec-11-enoylglycerol + L-serine => CMP + H+ + phosphatidylserine (dioctadec-11-enoyl, n-C18:1) | cytosol | 2.7.8.8 | WEE_RS07865 | -
Phosphatidylserine decarboxylase (n-C18:1) | H+ + phosphatidylserine (dioctadec-11-enoyl, n-C18:1) => CO2 + phosphatidylethanolamine (dioctadec-11-enoyl, n-C18:1) | cytosol | 4.1.1.65 | WEE_RS21725 | -
Lysophospholipase L1 (2-acylglycerophosphotidate, n-C18:1) | 1-octadec-11-enoyl-sn-glycerol 3-phosphate + H2O => Glycerol 3-phosphate + H+ + octadecenoate (n-C18:1) | cytosol | 3.1.1.5 | WP_001525959.1 or WEE_RS01520 | -
anteisopentadecanoyl-glycerol-3-phosphate O-acyltransferase | fa4coa,Anteiso-C15:0 CoA Anteisopentadecanoyl-CoA + Glycerol 3-phosphate + H+ => 1-anteisopentadecanoyl-sn-glycerol 3-phosphate (12-methyl-tetradecanoyl, anteiso-C15) + CoA | cytosol | 2.3.1.15 | (WEE_RS22465 or WP_001272796.1) or (WEE_RS15180 and WEE_RS05385) | -
anteisopentadecanoyl-1-acylglycerol-3-phosphate O-acyltransferase | 1-anteisopentadecanoyl-sn-glycerol 3-phosphate (12-methyl-tetradecanoyl, anteiso-C15) + fa4coa,Anteiso-C15:0 CoA Anteisopentadecanoyl-CoA => CoA + H+ + 1,2-dianteisopentadecanoyl-sn-glycerol 3-phosphate (12-methyl-tetradecanoyl, anteiso-C15) | cytosol | 2.3.1.51 | WEE_RS05625 or WP_000965712.1 | -
anteisopentadecanoyl-phosphatidate cytidylyltransferase | CTP + H+ + 1,2-dianteisopentadecanoyl-sn-glycerol 3-phosphate (12-methyl-tetradecanoyl, anteiso-C15) => CDP-1,2-dianteisopentadecanoylglycerol (12-methyl-tetradecanoyl, anteiso-C15) + Diphosphate | cytosol | 2.7.7.41 | WEE_RS19635 or WP_000922438.1 | -
anteisopentadecanoyl-CDPdiacylglycerolsn-glycerol-3-phosphate 3-phosphatidyltransferase | CDP-1,2-dianteisopentadecanoylglycerol (12-methyl-tetradecanoyl, anteiso-C15) + Glycerol 3-phosphate => CMP + H+ + Phosphatidylglycerophosphate (12-methyl-tetradecanoyl, anteiso-C15) | cytosol | 2.7.8.5 | WEE_RS11495 or WP_001160187.1 | -
anteisopentadecanoyl-Phosphatidylglycerophosphate phosphohydrolase | H2O + Phosphatidylglycerophosphate (12-methyl-tetradecanoyl, anteiso-C15) => Phosphatidylglycerol (12-methyl-tetradecanoyl, anteiso-C15) + phosphate | cytosol | 3.1.3.27 | (WEE_RS18335 or WP_000154050.1) or (WEE_RS14015 or WP_001256547.1) | -
anteisopentadecanoyl-CDPdiacylglycerol-serine O-phosphatidyltransferase | CDP-1,2-dianteisopentadecanoylglycerol (12-methyl-tetradecanoyl, anteiso-C15) + L-serine => CMP + H+ + Phosphatidylserine (12-methyl-tetradecanoyl, anteiso-C15) | cytosol | 2.7.8.8 | WEE_RS07865 | -
anteisopentadecanoyl-phosphatidylserine decarboxylase | H+ + Phosphatidylserine (12-methyl-tetradecanoyl, anteiso-C15) => CO2 + Phosphatidylethanolamine (12-methyl-tetradecanoyl, anteiso-C15) | cytosol | 4.1.1.65 | WEE_RS21725 | -
anteisoheptadecanoyl-glycerol-3-phosphate O-acyltransferase | fa12coa,Anteiso-C17:0 CoA Anteisoheptadecanoyl-CoA + Glycerol 3-phosphate => 1-anteisoheptadecanoyl-sn-glycerol 3-phosphate (14-methyl-hexadecanoyl, anteiso-C17) + CoA | cytosol | 2.3.1.15 | (WP_001272796.1 or WEE_RS22465) or (WEE_RS05385 and WEE_RS15180) | -
anteisoheptadecanoyl-1-acylglycerol-3-phosphate O-acyltransferase | 1-anteisoheptadecanoyl-sn-glycerol 3-phosphate (14-methyl-hexadecanoyl, anteiso-C17) + fa12coa,Anteiso-C17:0 CoA Anteisoheptadecanoyl-CoA => CoA + 1,2-dianteisoheptadecanoyl-sn-glycerol 3-phosphate (14-methyl-hexadecanoyl, anteiso-C17) | cytosol | 2.3.1.51 | WP_000965712.1 or WEE_RS05625 | -
anteisoheptadecanoyl-phosphatidate cytidylyltransferase | CTP + H+ + 1,2-dianteisoheptadecanoyl-sn-glycerol 3-phosphate (14-methyl-hexadecanoyl, anteiso-C17) => CDP-1,2-dianteisoheptadecanoylglycerol (14-methyl-hexadecanoyl, anteiso-C17) + Diphosphate | cytosol | 2.7.7.41 | WP_000922438.1 or WEE_RS19635 | -
anteisoheptadecanoyl-CDPdiacylglycerolsn-glycerol-3-phosphate 3-phosphatidyltransferase | CDP-1,2-dianteisoheptadecanoylglycerol (14-methyl-hexadecanoyl, anteiso-C17) + Glycerol 3-phosphate => CMP + H+ + Phosphatidylglycerophosphate (14-methyl-hexadecanoyl, anteiso-C17) | cytosol | 2.7.8.5 | WP_001160187.1 or WEE_RS11495 | -
anteisoheptadecanoyl-Phosphatidylglycerophosphate phosphohydrolase | H2O + Phosphatidylglycerophosphate (14-methyl-hexadecanoyl, anteiso-C17) => Phosphatidylglycerol (14-methyl-hexadecanoyl, anteiso-C17) + phosphate | cytosol | 3.1.3.27 | (WP_000154050.1 or WEE_RS18335) or (WEE_RS14015 or WP_001256547.1) | -
anteisoheptadecanoyl-CDPdiacylglycerol-serine O-phosphatidyltransferase | CDP-1,2-dianteisoheptadecanoylglycerol (14-methyl-hexadecanoyl, anteiso-C17) + L-serine => CMP + H+ + Phosphatidylserine (14-methyl-hexadecanoyl, anteiso-C17) | cytosol | 2.7.8.8 | WEE_RS07865 | -

Subsystem: Glycerophospholipid metabolism